One subsystem of filtered-Reactions.tbl (DriesClose/Validation-PaRMMoSaHN), a genome-scale metabolic model of an organism or community that the file does not name: 10 reactions and 4 genes.

1. ATP:beta-D-glucose 6-phosphotransferase, EC 2.7.1.1, 2.7.1.2
   beta-D-Glucose + ATP → H+ + ADP + beta-D-Glucose 6-phosphate  (cytosol)
   Genes: MAHDIM_11645

2. 1,4-alpha-D-Glucan:orthophosphate alpha-D-glucosyltransferase, EC 2.4.1.1
   Phosphate + Starch → Glucose-1-phosphate + Amylose  (cytosol)
   Genes: MAHDIM_04265

3. glycogen phosphorylase, EC 2.4.1.1
   Phosphate + branching glycogen ⇌ Glucose-1-phosphate + glycogen(n-1)branch  (cytosol)
   Genes: MAHDIM_04265

4. Amylomaltase (maltotriose), EC 2.4.1.25, 2.4.1.3
   Maltose + Amylotriose ⇌ D-Glucose + Maltotetraose  (cytosol)
   Genes: MAHDIM_08105 or MAHDIM_09455

5. ATP:D-glucose 6-phosphotransferase, EC 2.7.1.1, 2.7.1.2
   D-Glucose + ATP → H+ + ADP + D-glucose-6-phosphate  (cytosol)
   Genes: MAHDIM_11645

6. Amylomaltase (maltotetraose), EC 2.4.1.25, 2.4.1.3
   Maltose + Maltotetraose ⇌ D-Glucose + Maltopentaose  (cytosol)
   Genes: MAHDIM_08105 or MAHDIM_09455

7. Amylomaltase (maltopentaose), EC 2.4.1.25, 2.4.1.3
   Maltose + Maltopentaose ⇌ D-Glucose + Maltohexaose  (cytosol)
   Genes: MAHDIM_08105 or MAHDIM_09455

8. Amylomaltase (maltohexaose), EC 2.4.1.25, 2.4.1.3
   Maltose + Maltohexaose ⇌ D-Glucose + Maltoheptaose  (cytosol)
   Genes: MAHDIM_08105 or MAHDIM_09455

9. ATP:alpha-D-glucose 6-phosphotransferase, EC 2.7.1.1, 2.7.1.2
   ATP + ALPHA-D-GLUCOSE → H+ + ADP + 6-O-phosphonato-alpha-D-glucopyranose  (cytosol)
   Genes: MAHDIM_11645

10. R06185, EC 2.4.1.1
   Phosphate + Dextrin → Glucose-1-phosphate + Amylose  (cytosol)
   Genes: MAHDIM_04265

Genes: MAHDIM_11645, MAHDIM_04265, MAHDIM_08105, MAHDIM_09455

Subsystem: glycogen degradation II